Sulfur metabolism in Chlamydia trachomatis serovar E (strain E/150)
Subsystem of Path2Models BMID000000142286, a genome-scale metabolic model of Chlamydia trachomatis serovar E (strain E/150). It holds 5 reactions and 2 genes.
The model assigns no subsystems; reactions are grouped by the KEGG pathway of their KEGG reaction, so a group may be only a fragment of its pathway. Arrows are two-way because the pipeline did not curate directions.

1. 3'-Phospho-5'-adenylyl sulfate 3'-phosphohydrolase (MNXR966_i), EC 3.1.3.7
   H2O + 3'-phosphoadenosine-5'-phosphosulfate <-> adenosine 5'-phosphosulfate + phosphate  (intracellular)
   Genes: E150_04130
   KEGG R00508

2. ATP:adenylylsulfate 3'-phosphotransferase (MNXR513_i), EC 2.7.1.25
   H(+) + 3'-phosphoadenosine-5'-phosphosulfate + ADP <-> adenosine 5'-phosphosulfate + ATP  (intracellular)
   Genes: E150_04130
   KEGG R00509

3. hydrogen-sulfide:NADP+ oxidoreductase (MNXR32737_i), EC 1.8.1.2, 1.8.2.2
   3 H2O + 3 NADP(+) + hydrogen sulfide <-> 3 H(+) + 3 NADPH + HSO(3)(-)  (intracellular)
   Genes: E150_02285
   KEGG R00858

4. Hydrogen-sulfide:ferredoxin oxidoreductase (MNXR56739_i), EC 1.8.7.1
   8 H(+) + 3 reduced ferredoxin + HSO(3)(-) <-> 3 oxidized ferredoxin + 3 H2O + hydrogen sulfide  (intracellular)
   Genes: E150_02285
   KEGG R00859

5. hydrogen-sulfide:acceptor oxidoreductase (MNXR56720_i), EC 1.8.99.1
   3 H2O + hydrogen sulfide + an oxidized electron acceptor <-> 6 H(+) + AH2 + HSO(3)(-)  (intracellular)
   Genes: E150_02285
   KEGG R00861